One subsystem of SRR22360839_bin.14 (ParkinsonLab/Chicken_microbiome), a genome-scale metabolic model of an organism or community that the file does not name: 4 reactions and 1 gene.

- PRPP + Adenine -> H+ + AMP + PPi in the cytosol. AMP:diphosphate phospho-D-ribosyltransferase (EC 2.4.2.7), encoded by k141_58805_399_908. KEGG R00190; MetaNetX MNXR95482.
- PRPP + Guanine -> H+ + PPi + GMP in the cytosol. GMP:diphosphate 5-phospho-alpha-D-ribosyltransferase (EC 2.4.2.7), encoded by k141_58805_399_908. KEGG R01229; MetaNetX MNXR100409.
- PRPP + 5-Amino-4-imidazolecarboxyamide -> H+ + PPi + AICAR in the cytosol. 1-(5'-Phosphoribosyl)-5-amino-4-imidazolecarboxamide:pyrophosphate phosphoribosyltransferase (EC 2.4.2.7), encoded by k141_58805_399_908. KEGG R04378; MetaNetX MNXR95483.
- H+ + PPi + AICAR <-> PRPP + C04051 in the cytosol. adenine phosphoribosyltransferase (EC 2.4.2.7), encoded by k141_58805_399_908. KEGG R04378; MetaNetX MNXR95483.

Subsystem: adenine salvage